Path2Models BMID000000140637: D-Alanine metabolism
Organism: Flavobacterium johnsoniae (strain ATCC 17061 / DSM 2064 / UW101)
2 reactions and 9 genes.
The model assigns no subsystems; reactions are grouped by the KEGG pathway of their KEGG reaction, so a group may be only a fragment of its pathway. Arrows are two-way because the pipeline did not curate directions.

1. D-alanine:D-alanine ligase (ADP-forming), EC 6.3.2.4
   H(+) + D-alanyl-D-alanine + ADP + phosphate ⇌ 2 D-alanine zwitterion + ATP  (intracellular)
   Genes: FJOH_RS13575 or MetaCyc_GIXN_2675_MONOMER
   KEGG R01150

2. alanine racemase, EC 5.1.1.1
   D-alanine zwitterion ⇌ L-alanine zwitterion  (intracellular)
   Genes: FJOH_RS06545 or MetaCyc_GIXN_692_MONOMER or MetaCyc_GIXN_1344_MONOMER or MetaCyc_GIXN_3515_MONOMER or MetaCyc_GIXN_4207_MONOMER or MetaCyc_GIXN_1284_MONOMER or MetaCyc_GIXN_2040_MONOMER
   KEGG R00401

Genes: FJOH_RS13575, MetaCyc_GIXN_2675_MONOMER, FJOH_RS06545, MetaCyc_GIXN_692_MONOMER, MetaCyc_GIXN_1344_MONOMER, MetaCyc_GIXN_3515_MONOMER, MetaCyc_GIXN_4207_MONOMER, MetaCyc_GIXN_1284_MONOMER, MetaCyc_GIXN_2040_MONOMER